allFastcore_output (diCenzo-GC/Tn-Core): Fatty Acid Degradation
Organism: an organism or community that the file does not name
4 reactions and 12 genes.
The model file names no subsystems; reactions are grouped by the subsystem or pathway that their identifiers have in BiGG, VMH, KEGG or MetaCyc, so a group may be only a fragment of its pathway.

reaction | equation | compartment | EC | gene rule | PMID
rxn02345_c0: (S)-3-Hydroxybutanoyl-CoA 3-epimerase | (S)-3-Hydroxybutyryl-CoA <-> (R)-3-Hydroxybutanoyl-CoA | cytosol | 5.1.2.3 | smc02227 | -
rxn01451_c0: (S)-3-Hydroxybutanoyl-CoA:NAD+ oxidoreductase | NAD + (S)-3-Hydroxybutyryl-CoA <-> H+ + NADH + Acetoacetyl-CoA | cytosol | 1.1.1.211, 1.1.1.35 | (smc01638 or smc02227) and smc02227 | -
rxn00178_c0: Acetyl-CoA:acetyl-CoA C-acetyltransferase | 2 Acetyl-CoA <-> CoA + Acetoacetyl-CoA | cytosol | 2.3.1.9 | (smc00262 or smc02228 or smc00966) or (smb20589 or smc02228 or smc00966 or sma1450 or smc03879) | -
rxn02167_c0: (S)-3-Hydroxybutanoyl-CoA hydro-lyase | (S)-3-Hydroxybutyryl-CoA <-> H2O + Crotonyl-CoA | cytosol | 4.2.1.-, 4.2.1.17, 4.2.1.55 | smb21633 or smc01806 or smc01669 or smc00976 | -

Genes: smc02227, smc01638, smb21633, smc01806, smc01669, smc00976, smc00262, smc02228, smc00966, smb20589, sma1450, smc03879